Cobalamin transport and metabolism - Devosia sp. D6-9
KEGG pathway devd04980
Organism: Devosia sp. D6-9 (Prokaryotes > Bacteria > Alphaproteobacteria > Devosia)
Projected from a reference pathway through KEGG orthologs, so not all of it need apply to this organism.
Only part of this genome's gene assignments is listed here.
Class: Organismal Systems > Digestive system

[Interactions and regulation (reference wiring, genes placed by orthology)]
- Key: -> activation, -| inhibition, => induced expression, =| repressed expression, --- binding, -+- dissociation, ..> indirect effect, -/- lost interaction, ... state change.
- Cobamide coenzyme -> scpA

[Genes]
- metH (GHV40_11575): 5-methyltetrahydrofolate--homocysteine methyltransferase [K00548; EC 2.1.1.13]
- scpA (GHV40_06215): methylmalonyl-CoA mutase [K01847; EC 5.4.99.2]
